MetaCyc:sucrose biosynthesis II in an organism or community that the file does not name
Subsystem of Model Exported from COBRA Toolbox (emilpaulitz/PCM), a genome-scale metabolic model of an organism or community that the file does not name. It holds 6 reactions and 14 genes.

- alpha-D-Glucose 6-phosphate <=> D-Fructose 6-phosphate in the chloroplast. alpha-D-Glucose 6-phosphate ketol-isomerase (EC 5.3.1.9), encoded by LOC100828035 or lcl_NC_016134.3_prot_XP_003578256.1_4282.
- UDP-Glucose + D-Fructose 6-phosphate => Uridine diphosphate + H+, proton + Sucrose 6'-phosphate in the chloroplast. UDP-glucose:D-fructose-6-phosphate 2-alpha-D-glucosyltransferase (EC 2.4.1.14), encoded by Potri.018G124700 or Potri.018G025100 or Potri.006G064300 or Potri.017G057800 or Potri.013G095500 or Potri.001G317600. Evidence and GPR from Uniprot or BRENDA
- Adenosine 5-triphosphate + Glucose + H+, proton => Adenosine 5-diphosphate + D-Glucose 6-phosphate in the chloroplast. ATP:D-glucose 6-phosphotransferase (EC 2.7.1.1, 2.7.1.2), encoded by LOC100835291.
- 2 H+, proton + Glucose 1-phosphate <=> D-Glucose 6-phosphate in the chloroplast. alpha-D-glucose 1,6-phosphomutase (EC 5.4.2.2), encoded by LOC100838190 or lcl_NC_016133.3_prot_XP_003571717.2_3260.
- H2O, water + Sucrose 6'-phosphate => Orthophosphate + 2 H+, proton + Sucrose in the chloroplast. sucrose-6F-phosphate phosphohydrolase (EC 3.1.3.24), encoded by Potri.006G199800 or Potri.008G013300 or Potri.016G066100. Evidence and GPR from Uniprot or BRENDA
- beta-D-glucose 6-phosphate <=> Glucose 1-phosphate in the chloroplast. Phosphoglucomutase (EC 5.4.2.2), encoded by LOC100838190 or lcl_NC_016133.3_prot_XP_003571717.2_3260.